One subsystem of Faecalibacterium_prausnitzii_SL3_3_kbase_refined (hzauzqy/Exogenous-Nutrients), a genome-scale metabolic model of Faecalibacterium prausnitzii: 14 reactions and 12 genes.

reaction | equation | compartment | EC | gene rule | PMID
Deoxyribokinase | ATP + 2-deoxy-D-ribose → 2-deoxy-D-ribose 5-phosphate(2-) + ADP + H+ | cytosol | 2.7.1.15 | Faecalibacterium_prausnitzii_SL3_3.fna_assembly.RAST.CDS.2761 | -
2-Deoxy-D-ribose-5-phosphate acetaldehyde-lyase | 2-deoxy-D-ribose 5-phosphate(2-) ⇌ Acetaldehyde + Glyceraldehyde 3-phosphate | cytosol | - | Faecalibacterium_prausnitzii_SL3_3.fna_assembly.RAST.CDS.223 | -
Transketolase | alpha-D-Ribose 5-phosphate + D-xylulose 5-phosphate(2-) ⇌ Glyceraldehyde 3-phosphate + Sedoheptulose 7-phosphate | cytosol | 2.2.1.1 | Faecalibacterium_prausnitzii_SL3_3.fna_assembly.RAST.CDS.1093 or Faecalibacterium_prausnitzii_SL3_3.fna_assembly.RAST.CDS.1092 | -
Transketolase | D-Erythrose 4-phosphate + D-xylulose 5-phosphate(2-) ⇌ D-Fructose 6-phosphate + Glyceraldehyde 3-phosphate | cytosol | 2.2.1.1 | Faecalibacterium_prausnitzii_SL3_3.fna_assembly.RAST.CDS.1093 or Faecalibacterium_prausnitzii_SL3_3.fna_assembly.RAST.CDS.1092 | -
ATPSedoheptulose 7-phosphate 1-phosphotransferase | ATP + Sedoheptulose 7-phosphate → ADP + H+ + Sedoheptulose 1,7-bisphosphate | cytosol | 2.7.1, 2.7.1.11 | Faecalibacterium_prausnitzii_SL3_3.fna_assembly.RAST.CDS.3333 or Faecalibacterium_prausnitzii_SL3_3.fna_assembly.RAST.CDS.582 | -
Sedoheptulose 1,7-bisphosphate D-glyceraldehyde-3-phosphate-lyase | Sedoheptulose 1,7-bisphosphate ⇌ Dihydroxyacetone phosphate + D-Erythrose 4-phosphate | cytosol | 4.1.2, 4.1.2.13 | Faecalibacterium_prausnitzii_SL3_3.fna_assembly.RAST.CDS.608 | -
2-Deoxy-D-Ribose 1-Phosphate 1, 5-Phosphomutase Ec:5.4.2.7 | 2-Deoxy-D-ribose 1-phosphate ⇌ 2-deoxy-D-ribose 5-phosphate(2-) | cytosol | - | Faecalibacterium_prausnitzii_SL3_3.fna_assembly.RAST.CDS.2341 | -
2-dehydro-3-deoxy-phosphogluconate aldolase | 2-Dehydro-3-deoxy-D-gluconate 6-phosphate → Glyceraldehyde 3-phosphate + Pyruvate | cytosol | 4.1.2.14, 4.1.2.55 | - | -
gluconokinase | ATP + D-gluconate → 6-Phospho-D-gluconate + ADP + H+ | cytosol | 2.7.1.12 | Faecalibacterium_prausnitzii_SL3_3.fna_assembly.RAST.CDS.319 | -
Phosphopentomutase | alpha-D-Ribose 1-phosphate ⇌ alpha-D-Ribose 5-phosphate | cytosol | 5.4.2, 5.4.2.2, 5.4.2.7 | Faecalibacterium_prausnitzii_SL3_3.fna_assembly.RAST.CDS.2341 | -
Phosphoribosylpyrophosphate Synthetase | ATP + alpha-D-Ribose 5-phosphate ⇌ AMP + H+ + 5-Phospho-alpha-D-ribose 1-diphosphate | cytosol | 2.7.6.1 | Faecalibacterium_prausnitzii_SL3_3.fna_assembly.RAST.CDS.227 | -
Ribose-5-Phosphate Isomerase | alpha-D-Ribose 5-phosphate ⇌ D-ribulose 5-phosphate(2-) | cytosol | 5.3.1.6 | Faecalibacterium_prausnitzii_SL3_3.fna_assembly.RAST.CDS.633 | -
Ribulose 5-Phosphate 3-Epimerase | D-ribulose 5-phosphate(2-) ⇌ D-xylulose 5-phosphate(2-) | cytosol | 5.1.3.1 | Faecalibacterium_prausnitzii_SL3_3.fna_assembly.RAST.CDS.1915 | -
Ribokinase | ATP + D-ribose → ADP + H+ + alpha-D-Ribose 5-phosphate | cytosol | 2.7.1.15 | Faecalibacterium_prausnitzii_SL3_3.fna_assembly.RAST.CDS.2761 | -

Genes: Faecalibacterium_prausnitzii_SL3_3.fna_assembly.RAST.CDS.2761, Faecalibacterium_prausnitzii_SL3_3.fna_assembly.RAST.CDS.223, Faecalibacterium_prausnitzii_SL3_3.fna_assembly.RAST.CDS.608, Faecalibacterium_prausnitzii_SL3_3.fna_assembly.RAST.CDS.319, Faecalibacterium_prausnitzii_SL3_3.fna_assembly.RAST.CDS.3333, Faecalibacterium_prausnitzii_SL3_3.fna_assembly.RAST.CDS.582, Faecalibacterium_prausnitzii_SL3_3.fna_assembly.RAST.CDS.2341, Faecalibacterium_prausnitzii_SL3_3.fna_assembly.RAST.CDS.227, Faecalibacterium_prausnitzii_SL3_3.fna_assembly.RAST.CDS.1915, Faecalibacterium_prausnitzii_SL3_3.fna_assembly.RAST.CDS.633, Faecalibacterium_prausnitzii_SL3_3.fna_assembly.RAST.CDS.1093, Faecalibacterium_prausnitzii_SL3_3.fna_assembly.RAST.CDS.1092

Subsystem: Pentose phosphate pathway